blankName (QuantitativeBiology/ai-hackathon-humangem): Beta oxidation of unsaturated fatty acids (n-7) (mitochondrial)
Organism: Homo sapiens
17 reactions and 12 genes.

1. MAR03240, EC 1.3.8.7, 1.3.8.8, 1.3.8.9, 1.3.99.-
   (13Z)-eicosenoyl-CoA + FAD → FADH2 + trans,cis-2,13-eicosadienoyl-CoA  (mitochondria)
   Genes: ACADVL or ACADL or ACADM or ACAD9

2. MAR03241, EC 4.2.1.17
   H2O + trans,cis-2,13-eicosadienoyl-CoA → 3(S)-hydroxy-13-cis-eicosenoyl-CoA  (mitochondria)
   Genes: HADHA

3. MAR03242, EC 1.1.1.35, 1.1.1.211
   3(S)-hydroxy-13-cis-eicosenoyl-CoA + NAD+ → 3-oxo-13-cis-eicosenoyl-CoA + H+ + NADH  (mitochondria)
   Genes: HSD17B10 and HADHA and HADH

4. MAR03243, EC 2.3.1.16, 1.1.1.211
   3-oxo-13-cis-eicosenoyl-CoA + CoA → acetyl-CoA + cis-vaccenoyl-CoA  (mitochondria)
   Genes: HADHA and HADHB and ACAA2

5. MAR03244, EC 1.3.8.7, 1.3.8.8, 1.3.8.9, 1.3.99.-
   cis-vaccenoyl-CoA + FAD → FADH2 + trans,cis-octadeca-2,11-dienoyl-CoA  (mitochondria)
   Genes: ACADVL or ACADL or ACADM or ACAD9

6. MAR03245, EC 4.2.1.17
   H2O + trans,cis-octadeca-2,11-dienoyl-CoA → (S)-3-hydroxy-11-cis-octadecenoyl-CoA  (mitochondria)
   Genes: HADHA

7. MAR03246, EC 1.1.1.35, 1.1.1.211
   (S)-3-hydroxy-11-cis-octadecenoyl-CoA + NAD+ → 3-oxo-11-cis-octadecenoyl-CoA + H+ + NADH  (mitochondria)
   Genes: HSD17B10 and HADHA and HADH

8. MAR03247, EC 2.3.1.16, 1.1.1.211
   3-oxo-11-cis-octadecenoyl-CoA + CoA → acetyl-CoA + palmitoleoyl-CoA  (mitochondria)
   Genes: HADHA and HADHB and ACAA2

9. MAR03250, EC 1.3.8.7, 1.3.8.8, 1.3.8.9, 1.3.99.-
   FAD + palmitoleoyl-CoA → FADH2 + trans,cis-hexadeca-2,9-dienoyl-CoA  (mitochondria)
   Genes: ACADVL or ACADL or ACADM or ACAD9
   Evidence: PMID 1047780, 8973539, 11135616

10. MAR03252, EC 4.2.1.17
   H2O + trans,cis-hexadeca-2,9-dienoyl-CoA → (S)-3-hydroxypalmitoleoyl-CoA  (mitochondria)
   Genes: HADHA
   Evidence: PMID 9920399, 10407780, 9568246, 7923814

11. MAR03254, EC 1.1.1.35, 1.1.1.211
   (S)-3-hydroxypalmitoleoyl-CoA + NAD+ → 3-oxopalmitoleoyl-CoA + H+ + NADH  (mitochondria)
   Genes: HSD17B10 and HADHA and HADH
   Evidence: PMID 7923814, 8319713, 11427448, 9920399

12. MAR03256, EC 2.3.1.16, 1.1.1.211
   3-oxopalmitoleoyl-CoA + CoA → (7Z)-tetradecenoyl-CoA + acetyl-CoA  (mitochondria)
   Genes: HADHA and HADHB and ACAA2
   Evidence: PMID 7923814, 9920399, 9568246

13. MAR03258, EC 1.3.8.7, 1.3.8.8, 1.3.8.9, 1.3.99.-
   (7Z)-tetradecenoyl-CoA + FAD → FADH2 + trans,cis-myristo-2,7-dienoyl-CoA  (mitochondria)
   Genes: ACADVL or ACADL or ACADM or ACAD9
   Evidence: PMID 1047780, 8973539, 11135616

14. MAR03260, EC 4.2.1.17
   H2O + trans,cis-myristo-2,7-dienoyl-CoA → cis-(3S)-hydroxytetradec-7-enoyl-CoA  (mitochondria)
   Genes: HADHA
   Evidence: PMID 9568246, 7923814, 9920399, 10407780

15. MAR03262, EC 1.1.1.35, 1.1.1.211
   cis-(3S)-hydroxytetradec-7-enoyl-CoA + NAD+ → 3-oxomyrist-7-enoyl-CoA + H+ + NADH  (mitochondria)
   Genes: HSD17B10 and HADHA and HADH
   Evidence: PMID 8319713, 11427448, 9920399, 7923814

16. MAR03264, EC 2.3.1.16, 1.1.1.211
   3-oxomyrist-7-enoyl-CoA + CoA → (5Z)-dodecenoyl-CoA + acetyl-CoA  (mitochondria)
   Genes: HADHA and HADHB and ACAA2
   Evidence: PMID 9920399, 9568246, 7923814

17. 3-cis-Dodecenoyl-CoA delta3-cis-delta2-trans-isomerase (MAR03272), EC 5.3.3.8, 5.3.3.-
   (2E)-dodecenoyl-CoA ⇌ (5Z)-dodecenoyl-CoA  (mitochondria)
   Genes: ECH1 or ECI1 or ECI2
   Evidence: PMID 8486162
   Rhea 23716; KEGG R04100; MetaNetX MNXR108657, MNXR97183

Genes: ACADVL, ACADL, ACADM, ACAD9, HADHA, HSD17B10, HADH, HADHB, ACAA2, ECH1, ECI1, ECI2